One subsystem of AGORA2 Acinetobacter baumannii AB 2008 15 69, a genome-scale metabolic model of Acinetobacter baumannii AB 2008 15 69, version 2.01: 8 reactions and 12 genes.

- Acetyl-CoA + Butanoyl-CoA <=> 3-Oxohexanoyl-CoA + Coenzyme A in the cytosol. acetyl-CoA C-acyltransferase (butanoyl-CoA) (r) (EC 2.3.1.16), encoded by (B754_RS0109275 or B754_RS0101350 or B754_RS0106120 or B754_RS0109970 or B754_RS0109925) or (B754_RS0104835 or B754_RS0101350 or B754_RS0117840 or B754_RS0109970 or B754_RS0106120 or B754_RS0117645 or B754_RS0109275 or B754_RS0103125 or B754_RS0109925).
- Acetyl-CoA + Hexanoyl-CoA (n-C6:0CoA) <=> 3-Oxooctanoyl-CoA + Coenzyme A in the cytosol. acetyl-CoA C-acyltransferase (hexanoyl-CoA) (r) (EC 2.3.1.16), encoded by B754_RS0109275 or B754_RS0101350 or B754_RS0106120 or B754_RS0109970 or B754_RS0109925.
- Acetyl-CoA + Octanoyl-CoA (n-C8:0CoA) <=> 3-Oxodecanoyl-CoA + Coenzyme A in the cytosol. acetyl-CoA C-acyltransferase (octanoyl-CoA) (r) (EC 2.3.1.16), encoded by B754_RS0106120 or B754_RS0109275 or B754_RS0101350 or B754_RS0109925 or B754_RS0109970.
- Acetyl-CoA + Decanoyl-CoA (n-C10:0CoA) <=> 3-Oxododecanoyl-CoA + Coenzyme A in the cytosol. acetyl-CoA C-acyltransferase (decanoyl-CoA) (r) (EC 2.3.1.16), encoded by B754_RS0109925 or B754_RS0109970 or B754_RS0109275 or B754_RS0101350 or B754_RS0106120.
- Acetyl-CoA + Dodecanoyl-CoA (n-C12:0CoA) <=> 3-Oxotetradecanoyl-CoA + Coenzyme A in the cytosol. acetyl-CoA C-acyltransferase (dodecanoyl-CoA) (r) (EC 2.3.1.16), encoded by B754_RS0109970 or B754_RS0109925 or B754_RS0106120 or B754_RS0109275 or B754_RS0101350.
- Acetyl-CoA + Tetradecanoyl-CoA (n-C14:0CoA) <=> 3-oxopalmitoyl-CoA(4-) + Coenzyme A in the cytosol. acetyl-CoA C-acyltransferase (tetradecanoyl-CoA) (r) (EC 2.3.1.16), encoded by B754_RS0106120 or B754_RS0101350 or B754_RS0109275 or B754_RS0109925 or B754_RS0109970.
- acyl carrier protein + Acetyl-CoA <=> Acetyl-ACP + Coenzyme A in the cytosol. Acetyl Coenzyme A Acp Transacylase (EC 2.3.1.38), encoded by unknown gene and B754_RS0111780.
- acyl carrier protein + Malonyl-CoA <=> Coenzyme A + Malonyl-[acyl-carrier protein] in the cytosol. Malonyl Coenzyme A-Acp Transacylase (EC 2.3.1.85), encoded by B754_RS0103520 or B754_RS0119030.

Genes: B754_RS0109275, B754_RS0101350, B754_RS0106120, B754_RS0109970, B754_RS0109925, B754_RS0104835, B754_RS0117840, B754_RS0117645, B754_RS0103125, B754_RS0111780, B754_RS0103520, B754_RS0119030

Subsystem: Fatty acid oxidation